One subsystem of Path2Models BMID000000142049, a genome-scale metabolic model of Streptococcus equi subsp. zooepidemicus (strain MGCS10565): 47 reactions and 11 genes.
The model assigns no subsystems; reactions are grouped by the KEGG pathway of their KEGG reaction, so a group may be only a fragment of its pathway. Arrows are two-way because the pipeline did not curate directions.

1. Hexadecanoyl-[acyl-carrier protein]:malonyl-CoA C-acyltransferase(decarboxylating, oxoacyl- and enoyl-reducing), EC 1.3.1.9, 2.3.1.86
   H(+) + NADH(2-) + trans-Hexadec-2-enoyl-[acp] ⇌ NAD(+) + palmitoyl-[acyl-carrier protein]  (intracellular)
   Genes: Sez_0408

2. R07762, EC 2.3.1.179, 2.3.1.199, 2.3.1.41
   CO(2) + 3-Oxostearoyl-[acp] + holo-[acyl-carrier protein] ⇌ carboxyacetyl-[acyl-carrier protein] + palmitoyl-[acyl-carrier protein]  (intracellular)
   Genes: Sez_0411

3. Oleoyl-[acyl-carrier protein] hydrolase, EC 2.3.1.85, 3.1.2.14
   H2O + palmitoyl-[acyl-carrier protein] ⇌ H(+) + palmitate + holo-[acyl-carrier protein]  (intracellular)
   Genes: Sez_1208

4. R08163, EC 3.1.2.14
   stearate + holo-[acyl-carrier protein] ⇌ Octadecanoyl-[acyl-carrier protein] + H2O  (intracellular)
   Genes: Sez_1208

5. R07765, EC 1.3.1.93
   H(+) + NADH(2-) + (2E)-Octadecenoyl-[acp] ⇌ Octadecanoyl-[acyl-carrier protein] + NAD(+)  (intracellular)
   Genes: Sez_0408

6. Tetradecanoyl-[acyl-carrier protein]:malonyl-CoA C-acyltransferase(decarboxylating, oxoacyl- and enoyl-reducing), EC 1.3.1.9, 2.3.1.86
   H(+) + NADH(2-) + trans-Tetradec-2-enoyl-[acp] ⇌ myristoyl-[acyl-carrier protein] + NAD(+)  (intracellular)
   Genes: Sez_0408

7. R08159, EC 3.1.2.14
   H2O + myristoyl-[acyl-carrier protein] ⇌ H(+) + myristate + holo-[acyl-carrier protein]  (intracellular)
   Genes: Sez_1208

8. Oleoyl-[acyl-carrier-protein] hydrolase, EC 3.1.2.14
   oleate + holo-[acyl-carrier protein] ⇌ Oleoyl-[acyl-carrier protein] + H2O  (intracellular)
   Genes: Sez_1208

9. Dodecanoyl-[acyl-carrier-protein] hydrolase, EC 3.1.2.14, 3.1.2.21
   H2O + a dodecanoyl-[acp] ⇌ H(+) + laurate + holo-[acyl-carrier protein]  (intracellular)
   Genes: Sez_1208

10. acetyl-CoA:[acyl-carrier-protein] S-acetyltransferase, EC 2.3.1.179, 2.3.1.180, 2.3.1.38, 2.3.1.41, 2.3.1.85, 2.3.1.86
   CoA + acetyl-[acyl-carrier protein] ⇌ acetyl-CoA(4-) + holo-[acyl-carrier protein]  (intracellular)
   Genes: Sez_0406

11. Acyl-[acyl-carrier-protein]:malonyl-[acyl-carrier-protein] C-acyltransferase (decarboxylating), EC 2.3.1.179, 2.3.1.180, 2.3.1.41, 2.3.1.85, 2.3.1.86
   acetyl-[acyl-carrier protein] + carboxyacetyl-[acyl-carrier protein] ⇌ acetoacetyl-[acyl-carrier protein] + CO(2) + holo-[acyl-carrier protein]  (intracellular)
   Genes: Sez_0406 or Sez_0411

12. Tetradecanoyl-[acyl-carrier protein]:malonyl-[acyl-carrier-protein] C-acyltransferase (decarboxylating), EC 2.3.1.179, 2.3.1.180, 2.3.1.41, 2.3.1.85, 2.3.1.86
   CO(2) + 3-oxopalmitoyl-[acyl-carrier protein] + holo-[acyl-carrier protein] ⇌ carboxyacetyl-[acyl-carrier protein] + myristoyl-[acyl-carrier protein]  (intracellular)
   Genes: Sez_0411

13. dodecanoyl-[acyl-carrier-protein]:malonyl-[acyl-carrier-protein] C-acyltransferase (decarboxylating), EC 2.3.1.179, 2.3.1.180, 2.3.1.41, 2.3.1.85, 2.3.1.86
   CO(2) + 3-Oxotetradecanoyl-[acp] + holo-[acyl-carrier protein] ⇌ carboxyacetyl-[acyl-carrier protein] + a dodecanoyl-[acp]  (intracellular)
   Genes: Sez_0411

14. Dodecanoyl-[acyl-carrier protein]:malonyl-CoA C-acyltransferase(decarboxylating, oxoacyl- and enoyl-reducing), EC 1.3.1.9, 2.3.1.86
   H(+) + NADH(2-) + trans-Dodec-2-enoyl-[acp] ⇌ a dodecanoyl-[acp] + NAD(+)  (intracellular)
   Genes: Sez_0408

15. Dodecanoyl-[acyl-carrier protein]: malonyl-CoA C-acyltransferase(decarboxylating, oxoacyl- and enoyl-reducing and thioester-hydrolysing), EC 1.3.1.10, 2.3.1.85
   H(+) + trans-Dodec-2-enoyl-[acp] + NADPH ⇌ NADP(+) + a dodecanoyl-[acp]  (intracellular)
   Genes: Sez_0408

16. R07763, EC 1.1.1.100
   H(+) + 3-Oxostearoyl-[acp] + NADPH ⇌ 3-Hydroxyoctadecanoyl-[acp] + NADP(+)  (intracellular)
   Genes: Sez_0410 or Sez_1478

17. R07764, EC 4.2.1.134
   H2O + (2E)-Octadecenoyl-[acp] ⇌ 3-Hydroxyoctadecanoyl-[acp]  (intracellular)
   Genes: Sez_0413

18. (3R)-3-Hydroxypalmitoyl-[acyl-carrier-protein]:NADP+ oxidoreductase, EC 1.1.1.100, 2.3.1.85, 2.3.1.86
   H(+) + 3-oxopalmitoyl-[acyl-carrier protein] + NADPH ⇌ (3R)-3-Hydroxypalmitoyl-[acyl-carrier protein] + NADP(+)  (intracellular)
   Genes: Sez_0410 or Sez_1478

19. (3R)-3-Hydroxypalmitoyl-[acyl-carrier-protein] hydro-lyase, EC 2.3.1.85, 2.3.1.86, 4.2.1.59, 4.2.1.61
   H2O + trans-Hexadec-2-enoyl-[acp] ⇌ (3R)-3-Hydroxypalmitoyl-[acyl-carrier protein]  (intracellular)
   Genes: Sez_0413

20. (3R)-3-Hydroxytetradecanoyl-[acyl-carrier-protein]:NADP+ oxidoreductase, EC 1.1.1.100, 2.3.1.85, 2.3.1.86
   H(+) + 3-Oxotetradecanoyl-[acp] + NADPH ⇌ (3R)-3-Hydroxytetradecanoyl-[acyl-carrier protein] + NADP(+)  (intracellular)
   Genes: Sez_0410 or Sez_1478

21. (3R)-3-Hydroxypalmitoyl-[acyl-carrier-protein] hydro-lyase, EC 2.3.1.85, 2.3.1.86, 4.2.1.59, 4.2.1.61
   H2O + trans-Tetradec-2-enoyl-[acp] ⇌ (3R)-3-Hydroxytetradecanoyl-[acyl-carrier protein]  (intracellular)
   Genes: Sez_0413

22. (3R)-3-Hydroxydodecanoyl-[acyl-carrier-protein]:NADP+ oxidoreductase, EC 1.1.1.100, 2.3.1.85, 2.3.1.86
   H(+) + 3-Oxododecanoyl-[acp] + NADPH ⇌ (R)-3-Hydroxydodecanoyl-[acp] + NADP(+)  (intracellular)
   Genes: Sez_0410 or Sez_1478

23. (3R)-3-Hydroxybutanoyl-[acyl-carrier-protein] hydro-lyase, EC 2.3.1.85, 2.3.1.86, 4.2.1.58, 4.2.1.59, 4.2.1.60, 4.2.1.61
   H2O + trans-Dodec-2-enoyl-[acp] ⇌ (R)-3-Hydroxydodecanoyl-[acp]  (intracellular)
   Genes: Sez_0413

24. (3R)-3-Hydroxydecanoyl-[acyl-carrier-protein]:NADP+ oxidoreductase, EC 1.1.1.100, 2.3.1.85, 2.3.1.86
   H(+) + 3-Oxodecanoyl-[acp] + NADPH ⇌ (3R)-3-Hydroxydecanoyl-[acyl-carrier protein] + NADP(+)  (intracellular)
   Genes: Sez_0410 or Sez_1478

25. (3R)-3-Hydroxybutanoyl-[acyl-carrier-protein] hydro-lyase, EC 2.3.1.85, 2.3.1.86, 4.2.1.58, 4.2.1.59, 4.2.1.60, 4.2.1.61
   H2O + trans-Dec-2-enoyl-[acp] ⇌ (3R)-3-Hydroxydecanoyl-[acyl-carrier protein]  (intracellular)
   Genes: Sez_0413

26. (3R)-3-Hydroxyoctanoyl-[acyl-carrier-protein]:NADP+ oxidoreductase, EC 1.1.1.100, 2.3.1.85, 2.3.1.86
   H(+) + 3-Oxooctanoyl-[acp] + NADPH ⇌ (3R)-3-Hydroxyoctanoyl-[acyl-carrier protein] + NADP(+)  (intracellular)
   Genes: Sez_0410 or Sez_1478

27. (3R)-3-Hydroxybutanoyl-[acyl-carrier-protein] hydro-lyase, EC 2.3.1.85, 2.3.1.86, 4.2.1.58, 4.2.1.59, 4.2.1.61
   H2O + trans-Oct-2-enoyl-[acp] ⇌ (3R)-3-Hydroxyoctanoyl-[acyl-carrier protein]  (intracellular)
   Genes: Sez_0413

28. (3R)-3-Hydroxyhexanoyl-[acyl-carrier-protein]:NADP+ oxidoreductase, EC 1.1.1.100, 2.3.1.85, 2.3.1.86
   H(+) + 3-Oxohexanoyl-[acp] + NADPH ⇌ (R)-3-Hydroxyhexanoyl-[acp] + NADP(+)  (intracellular)
   Genes: Sez_0410 or Sez_1478

29. (3R)-3-Hydroxybutanoyl-[acyl-carrier-protein] hydro-lyase, EC 2.3.1.85, 2.3.1.86, 4.2.1.58, 4.2.1.59
   H2O + trans-Hex-2-enoyl-[acp] ⇌ (R)-3-Hydroxyhexanoyl-[acp]  (intracellular)
   Genes: Sez_0413

30. (3R)-3-Hydroxybutanoyl-[acyl-carrier protein]:NADP+ oxidoreductase, EC 1.1.1.100, 2.3.1.85, 2.3.1.86
   H(+) + acetoacetyl-[acyl-carrier protein] + NADPH ⇌ NADP(+) + (3R)-3-Hydroxybutanoyl-[acyl-carrier protein]  (intracellular)
   Genes: Sez_0410 or Sez_1478

31. (3R)-3-Hydroxybutanoyl-[acyl-carrier-protein] hydro-lyase, EC 4.2.1.58, 4.2.1.59
   H2O + But-2-enoyl-[acyl-carrier protein] ⇌ (3R)-3-Hydroxybutanoyl-[acyl-carrier protein]  (intracellular)
   Genes: Sez_0413

32. Hexadecanoyl-[acyl-carrier protein:malonyl-CoA C-acyltransferase(decarboxylating, oxoacyl- and enoyl-reducing and thioester-hydrolysing), EC 1.3.1.10, 2.3.1.85
   H(+) + trans-Hexadec-2-enoyl-[acp] + NADPH ⇌ NADP(+) + palmitoyl-[acyl-carrier protein]  (intracellular)
   Genes: Sez_0408

33. Tetradecanoyl-[acyl-carrier protein]:malonyl-CoA C-acyltransferase(decarboxylating, oxoacyl- and enoyl-reducing and thioester-hydrolysing), EC 1.3.1.10, 2.3.1.85
   H(+) + trans-Tetradec-2-enoyl-[acp] + NADPH ⇌ NADP(+) + myristoyl-[acyl-carrier protein]  (intracellular)
   Genes: Sez_0408

34. Decanoyl-[acyl-carrier protein]:malonyl-CoA C-acyltransferase(decarboxylating, oxoacyl- and enoyl-reducing and thioester-hydrolysing), EC 1.3.1.10, 2.3.1.85
   H(+) + trans-Dec-2-enoyl-[acp] + NADPH ⇌ decanoyl-[acyl-carrier protein] + NADP(+)  (intracellular)
   Genes: Sez_0408

35. Decanoyl-[acyl-carrier protein]:malonyl-CoA C-acyltransferase(decarboxylating, oxoacyl- and enoyl-reducing), EC 1.3.1.9, 2.3.1.86
   H(+) + NADH(2-) + trans-Dec-2-enoyl-[acp] ⇌ decanoyl-[acyl-carrier protein] + NAD(+)  (intracellular)
   Genes: Sez_0408

36. Decanoyl-[acyl-carrier protein]:malonyl-[acyl-carrier-protein] C-acyltransferase (decarboxylating), EC 2.3.1.179, 2.3.1.180, 2.3.1.41, 2.3.1.85, 2.3.1.86
   CO(2) + 3-Oxododecanoyl-[acp] + holo-[acyl-carrier protein] ⇌ decanoyl-[acyl-carrier protein] + carboxyacetyl-[acyl-carrier protein]  (intracellular)
   Genes: Sez_0411

37. Octanoyl-[acyl-carrier protein]:malonyl-[acyl-carrier-protein] C-acyltransferase (decarboxylating), EC 2.3.1.179, 2.3.1.180, 2.3.1.41, 2.3.1.85, 2.3.1.86
   CO(2) + 3-Oxodecanoyl-[acp] + holo-[acyl-carrier protein] ⇌ carboxyacetyl-[acyl-carrier protein] + octanoyl-[acyl-carrier protein]  (intracellular)
   Genes: Sez_0411

38. hexanoyl-[acyl-carrier protein]:malonyl-[acyl-carrier-protein] C-acyltransferase (decarboxylating), EC 2.3.1.179, 2.3.1.180, 2.3.1.41, 2.3.1.85, 2.3.1.86
   CO(2) + 3-Oxooctanoyl-[acp] + holo-[acyl-carrier protein] ⇌ carboxyacetyl-[acyl-carrier protein] + Hexanoyl-[acp]  (intracellular)
   Genes: Sez_0411

39. Hexanoyl-[acyl-carrier protein]:malonyl-CoA C-acyltransferase(decarboxylating, oxoacyl- and enoyl-reducing), EC 1.3.1.9, 2.3.1.86
   H(+) + NADH(2-) + trans-Hex-2-enoyl-[acp] ⇌ Hexanoyl-[acp] + NAD(+)  (intracellular)
   Genes: Sez_0408

40. Hexanoyl-[acyl-carrier protein]:oxoacyl- and enoyl-reducing and thioester-hydrolysing), EC 1.3.1.10, 2.3.1.85
   H(+) + trans-Hex-2-enoyl-[acp] + NADPH ⇌ Hexanoyl-[acp] + NADP(+)  (intracellular)
   Genes: Sez_0408

41. Octanoyl-[acyl-carrier protein]:malonyl-CoA C-acyltransferase(decarboxylating, oxoacyl- and enoyl-reducing and thioester-hydrolysing), EC 1.3.1.10, 2.3.1.85
   H(+) + trans-Oct-2-enoyl-[acp] + NADPH ⇌ NADP(+) + octanoyl-[acyl-carrier protein]  (intracellular)
   Genes: Sez_0408

42. Butyryl-[acyl-carrier protein]:malonyl-CoA C-acyltransferase(decarboxylating, oxoacyl- and enoyl-reducing and thioester-hydrolysing), EC 1.3.1.10
   H(+) + But-2-enoyl-[acyl-carrier protein] + NADPH ⇌ Butyryl-[acp] + NADP(+)  (intracellular)
   Genes: Sez_0408

43. Butyryl-[acyl-carrier protein]:malonyl-CoA C-acyltransferase(decarboxylating, oxoacyl- and enoyl-reducing), EC 1.3.1.9, 2.3.1.86
   H(+) + NADH(2-) + But-2-enoyl-[acyl-carrier protein] ⇌ Butyryl-[acp] + NAD(+)  (intracellular)
   Genes: Sez_0408

44. butyryl-[acyl-carrier protein]:malonyl-[acyl-carrier-protein] C-acyltransferase (decarboxylating), EC 2.3.1.179, 2.3.1.180, 2.3.1.41, 2.3.1.85, 2.3.1.86
   CO(2) + 3-Oxohexanoyl-[acp] + holo-[acyl-carrier protein] ⇌ carboxyacetyl-[acyl-carrier protein] + Butyryl-[acp]  (intracellular)
   Genes: Sez_0411

45. Malonyl-CoA:[acyl-carrier-protein] S-malonyltransferase, EC 2.3.1.0, 2.3.1.39, 2.3.1.85, 2.3.1.86
   CoA + carboxyacetyl-[acyl-carrier protein] ⇌ malonyl-CoA(5-) + holo-[acyl-carrier protein]  (intracellular)
   Genes: Sez_0409

46. Acetyl-CoA:carbon-dioxide ligase (ADP-forming), EC 6.4.1.2
   H(+) + malonyl-CoA(5-) + ADP + phosphate ⇌ acetyl-CoA(4-) + ATP + bicarbonate  (intracellular)
   Genes: Sez_0412 or Sez_0416 or Sez_0417

47. Octanoyl-[acyl-carrier protein]:malonyl-CoA C-acyltransferase(decarboxylating, oxoacyl- and enoyl-reducing), EC 1.3.1.9, 2.3.1.86
   H(+) + NADH(2-) + trans-Oct-2-enoyl-[acp] ⇌ NAD(+) + octanoyl-[acyl-carrier protein]  (intracellular)
   Genes: Sez_0408

Subsystem: Fatty acid biosynthesis